A KEGG organism pathway
Organism: Actinotignum urinale (Prokaryotes > Bacteria > Actinomycetota > Actinotignum)
Genes are placed on KEGG's reference pathway by orthology. The organism may not use every step.
Only part of this genome's gene assignments is listed here.

## Reaction sequence 1
(1) Pyruvate => (S)-2-Acetolactate. (S)-2-Acetolactate + CO2 <=> 2 Pyruvate (R00226, EC 2.2.1.6). Catalysed by acetolactate synthase I/II/III large subunit: CJ184_001350; acetolactate synthase I/III small subunit: ilvN (CJ184_001345).
(2) (S)-2-Acetolactate <=> 3-Hydroxy-3-methyl-2-oxobutanoic acid (R05071, EC 1.1.1.86). Catalysed by ketol-acid reductoisomerase: ilvC (CJ184_001340).
(3) 3-Hydroxy-3-methyl-2-oxobutanoic acid => (R)-2,3-Dihydroxy-3-methylbutanoate. (R)-2,3-Dihydroxy-3-methylbutanoate + NADP+ <=> 3-Hydroxy-3-methyl-2-oxobutanoic acid + NADPH + H+ (R04440, EC 1.1.1.86). Catalysed by ketol-acid reductoisomerase: ilvC.
* Alternative to steps 2-3: (S)-2-Acetolactate => (R)-2,3-Dihydroxy-3-methylbutanoate. (R)-2,3-Dihydroxy-3-methylbutanoate + NADP+ <=> (S)-2-Acetolactate + NADPH + H+ (R04439, EC 1.1.1.86). Catalysed by ketol-acid reductoisomerase: ilvC.
(4) (R)-2,3-Dihydroxy-3-methylbutanoate => 3-Methyl-2-oxobutanoic acid. (R)-2,3-Dihydroxy-3-methylbutanoate <=> 3-Methyl-2-oxobutanoic acid + H2O (R04441, EC 4.2.1.9). Catalysed by dihydroxy-acid dehydratase: ilvD (CJ184_007440).
(5) 3-Methyl-2-oxobutanoic acid <=> L-Valine. L-Valine + 2-Oxoglutarate <=> 3-Methyl-2-oxobutanoic acid + L-Glutamate (R01214, EC 2.6.1.42). Catalysed by branched-chain amino acid aminotransferase: CJ184_000390.
(6) New starting compound: 2-Oxobutanoate => (S)-2-Aceto-2-hydroxybutanoate. Pyruvate + 2-Oxobutanoate <=> (S)-2-Aceto-2-hydroxybutanoate + CO2 (R08648, EC 2.2.1.6). Catalysed by acetolactate synthase I/II/III large subunit: CJ184_001350; acetolactate synthase I/III small subunit: ilvN.
(7) (S)-2-Aceto-2-hydroxybutanoate <=> (R)-3-Hydroxy-3-methyl-2-oxopentanoate (R05069, EC 1.1.1.86). Catalysed by ketol-acid reductoisomerase: ilvC.
(8) (R)-3-Hydroxy-3-methyl-2-oxopentanoate => (R)-2,3-Dihydroxy-3-methylpentanoate. (R)-2,3-Dihydroxy-3-methylpentanoate + NADP+ <=> (R)-3-Hydroxy-3-methyl-2-oxopentanoate + NADPH + H+ (R05068, EC 1.1.1.86). Catalysed by ketol-acid reductoisomerase: ilvC.
(9) (R)-2,3-Dihydroxy-3-methylpentanoate => (S)-3-Methyl-2-oxopentanoic acid. (R)-2,3-Dihydroxy-3-methylpentanoate <=> (S)-3-Methyl-2-oxopentanoic acid + H2O (R05070, EC 4.2.1.9). Catalysed by dihydroxy-acid dehydratase: ilvD.
(10) (S)-3-Methyl-2-oxopentanoic acid <=> L-Isoleucine. L-Isoleucine + 2-Oxoglutarate <=> (S)-3-Methyl-2-oxopentanoic acid + L-Glutamate (R02199, EC 2.6.1.42). Catalysed by branched-chain amino acid aminotransferase: CJ184_000390.

## Reaction sequence 2
(1) L-Aspartate => 4-Phospho-L-aspartate. ATP + L-Aspartate <=> ADP + 4-Phospho-L-aspartate (R00480, EC 2.7.2.4). Catalysed by aspartate kinase: CJ184_003920.
(2) 4-Phospho-L-aspartate => L-Aspartate 4-semialdehyde. L-Aspartate 4-semialdehyde + Orthophosphate + NADP+ <=> 4-Phospho-L-aspartate + NADPH + H+ (R02291, EC 1.2.1.11). Catalysed by aspartate-semialdehyde dehydrogenase: CJ184_003925.
(3) L-Aspartate 4-semialdehyde => (2S,4S)-4-Hydroxy-2,3,4,5-tetrahydrodipicolinate. L-Aspartate 4-semialdehyde + Pyruvate <=> (2S,4S)-4-Hydroxy-2,3,4,5-tetrahydrodipicolinate + H2O (R10147, EC 4.3.3.7). Catalysed by 4-hydroxy-tetrahydrodipicolinate synthase: dapA (CJ184_000730), CJ184_002565.
(4) (2S,4S)-4-Hydroxy-2,3,4,5-tetrahydrodipicolinate => 2,3,4,5-Tetrahydrodipicolinate. 2,3,4,5-Tetrahydrodipicolinate + NAD+ + H2O <=> (2S,4S)-4-Hydroxy-2,3,4,5-tetrahydrodipicolinate + NADH + H+ (R04198, EC 1.17.1.8). Catalysed by 4-hydroxy-tetrahydrodipicolinate reductase: dapB (CJ184_000735). Alternatively: 2,3,4,5-Tetrahydrodipicolinate + NADP+ + H2O <=> (2S,4S)-4-Hydroxy-2,3,4,5-tetrahydrodipicolinate + NADPH + H+ (R04199, EC 1.17.1.8). Catalysed by 4-hydroxy-tetrahydrodipicolinate reductase: dapB.
(5) 2,3,4,5-Tetrahydrodipicolinate => L-2-Amino-6-oxoheptanedioate. L-2-Amino-6-oxoheptanedioate <=> 2,3,4,5-Tetrahydrodipicolinate + H2O (R04336). Non-enzymatic.
(6) L-2-Amino-6-oxoheptanedioate => meso-2,6-Diaminoheptanedioate. meso-2,6-Diaminoheptanedioate + NADP+ + H2O <=> L-2-Amino-6-oxoheptanedioate + Ammonia + NADPH + H+ (R02755, EC 1.4.1.16). Catalysed by diaminopimelate dehydrogenase: CJ184_003050.
(7) meso-2,6-Diaminoheptanedioate => L-Lysine. meso-2,6-Diaminoheptanedioate <=> L-Lysine + CO2 (R00451, EC 4.1.1.20). Catalysed by diaminopimelate decarboxylase: lysA (CJ184_001760).

## Reaction sequence 3
(1) Chorismate => Anthranilate. Chorismate + Ammonia <=> Anthranilate + Pyruvate + H2O (R00985, EC 4.1.3.27). Catalysed by anthranilate synthase component I: CJ184_003890; anthranilate synthase component II: CJ184_003895. Alternatively: Chorismate + L-Glutamine <=> Anthranilate + Pyruvate + L-Glutamate (R00986, EC 4.1.3.27). Catalysed by anthranilate synthase component I: CJ184_003890; anthranilate synthase component II: CJ184_003895.
(2) Anthranilate => N-(5-Phospho-D-ribosyl)anthranilate. N-(5-Phospho-D-ribosyl)anthranilate + Diphosphate <=> Anthranilate + 5-Phospho-alpha-D-ribose 1-diphosphate (R01073, EC 2.4.2.18). Catalysed by anthranilate phosphoribosyltransferase: trpD (CJ184_005125).
(3) N-(5-Phospho-D-ribosyl)anthranilate <=> 1-(2-Carboxyphenylamino)-1-deoxy-D-ribulose 5-phosphate (R03509, EC 5.3.1.24). Catalysed by phosphoribosyl isomerase A: CJ184_006690.
(4) 1-(2-Carboxyphenylamino)-1-deoxy-D-ribulose 5-phosphate => Indoleglycerol phosphate. 1-(2-Carboxyphenylamino)-1-deoxy-D-ribulose 5-phosphate <=> Indoleglycerol phosphate + CO2 + H2O (R03508, EC 4.1.1.48). Catalysed by indole-3-glycerol phosphate synthase: trpC (CJ184_005130).
(5) Indoleglycerol phosphate => L-Tryptophan. L-Serine + Indoleglycerol phosphate <=> L-Tryptophan + D-Glyceraldehyde 3-phosphate + H2O (R02722, EC 4.2.1.20). Catalysed by tryptophan synthase alpha chain: trpA (CJ184_005140); tryptophan synthase beta chain: trpB (CJ184_005135).

## Reaction sequence 4
(1) Glycerone phosphate <=> D-Glyceraldehyde 3-phosphate. D-Glyceraldehyde 3-phosphate <=> Glycerone phosphate (R01015, EC 5.3.1.1). Catalysed by triosephosphate isomerase (TIM): tpiA (CJ184_006820).
(2) D-Glyceraldehyde 3-phosphate <=> 3-Phospho-D-glyceroyl phosphate. D-Glyceraldehyde 3-phosphate + Orthophosphate + NAD+ <=> 3-Phospho-D-glyceroyl phosphate + NADH + H+ (R01061, EC 1.2.1.12). Catalysed by glyceraldehyde 3-phosphate dehydrogenase (phosphorylating): gap (CJ184_006810).
(3) 3-Phospho-D-glyceroyl phosphate <=> 3-Phospho-D-glycerate. ATP + 3-Phospho-D-glycerate <=> ADP + 3-Phospho-D-glyceroyl phosphate (R01512, EC 2.7.2.3). Catalysed by phosphoglycerate kinase: CJ184_006815.
(4) 3-Phospho-D-glycerate <=> 2-Phospho-D-glycerate. 2-Phospho-D-glycerate <=> 3-Phospho-D-glycerate (R01518, EC 5.4.2.11). Catalysed by 2,3-bisphosphoglycerate-dependent phosphoglycerate mutase: CJ184_003820.
(5) 2-Phospho-D-glycerate <=> Phosphoenolpyruvate. 2-Phospho-D-glycerate <=> Phosphoenolpyruvate + H2O (R00658, EC 4.2.1.11). Catalysed by enolase 1/2/3: eno (CJ184_004280).
(6) Phosphoenolpyruvate => Pyruvate. ATP + Pyruvate <=> ADP + Phosphoenolpyruvate (R00200, EC 2.7.1.40). Catalysed by pyruvate kinase: pyk (CJ184_007185).

## Reaction sequence 5
(1) L-Aspartate => 4-Phospho-L-aspartate. Reaction R00480 (CJ184_003920), as in step 1 of reaction sequence 2.
(2) 4-Phospho-L-aspartate => L-Aspartate 4-semialdehyde. Reaction R02291 (CJ184_003925), as in step 2 of reaction sequence 2.
(3) L-Aspartate 4-semialdehyde => L-Homoserine. L-Homoserine + NAD+ <=> L-Aspartate 4-semialdehyde + NADH + H+ (R01773, EC 1.1.1.3). Catalysed by homoserine dehydrogenase: CJ184_001750. Alternatively: L-Homoserine + NADP+ <=> L-Aspartate 4-semialdehyde + NADPH + H+ (R01775, EC 1.1.1.3). Catalysed by homoserine dehydrogenase: CJ184_001750.
(4) L-Homoserine => O-Phospho-L-homoserine. ATP + L-Homoserine <=> ADP + O-Phospho-L-homoserine (R01771, EC 2.7.1.39). Catalysed by homoserine kinase: thrB (CJ184_001745).
(5) O-Phospho-L-homoserine => L-Threonine. O-Phospho-L-homoserine + H2O <=> L-Threonine + Orthophosphate (R01466, EC 4.2.3.1). Catalysed by threonine synthase: thrC (CJ184_004170).

## Reaction sequence 6
(1) D-Fructose 6-phosphate + D-Glyceraldehyde 3-phosphate <=> D-Erythrose 4-phosphate + D-Xylulose 5-phosphate (R01067, EC 2.2.1.1). Catalysed by transketolase: tkt (CJ184_006840).
(2) D-Erythrose 4-phosphate + D-Fructose 6-phosphate <=> Sedoheptulose 7-phosphate + D-Glyceraldehyde 3-phosphate. Sedoheptulose 7-phosphate + D-Glyceraldehyde 3-phosphate <=> D-Erythrose 4-phosphate + D-Fructose 6-phosphate (R08575, EC 2.2.1.2). Catalysed by transaldolase: tal (CJ184_004490).
(3) Sedoheptulose 7-phosphate + D-Glyceraldehyde 3-phosphate <=> D-Ribose 5-phosphate + D-Xylulose 5-phosphate (R01641, EC 2.2.1.1). Catalysed by transketolase: tkt.
(4) D-Xylulose 5-phosphate <=> D-Ribulose 5-phosphate. D-Ribulose 5-phosphate <=> D-Xylulose 5-phosphate (R01529, EC 5.1.3.1). Catalysed by ribulose-phosphate 3-epimerase: rpe (CJ184_007050).
(5) D-Ribulose 5-phosphate <=> D-Ribose 5-phosphate. D-Ribose 5-phosphate <=> D-Ribulose 5-phosphate (R01056, EC 5.3.1.6). Catalysed by ribose 5-phosphate isomerase B: CJ184_001250.

## Reaction sequence 7
(1) L-Glutamate => L-Glutamyl 5-phosphate. ATP + L-Glutamate <=> ADP + L-Glutamyl 5-phosphate (R00239, EC 2.7.2.11). Catalysed by glutamate 5-kinase: proB (CJ184_006150).
(2) L-Glutamyl 5-phosphate => L-Glutamate 5-semialdehyde. L-Glutamate 5-semialdehyde + Orthophosphate + NADP+ <=> L-Glutamyl 5-phosphate + NADPH + H+ (R03313, EC 1.2.1.41). Catalysed by glutamate-5-semialdehyde dehydrogenase: CJ184_006165.
(3) L-Glutamate 5-semialdehyde => (S)-1-Pyrroline-5-carboxylate. L-Glutamate 5-semialdehyde <=> (S)-1-Pyrroline-5-carboxylate + H2O (R03314). Non-enzymatic.
(4) (S)-1-Pyrroline-5-carboxylate => L-Proline. L-Proline + NADP+ <=> (S)-1-Pyrroline-5-carboxylate + NADPH + H+ (R01251, EC 1.5.1.2). Catalysed by pyrroline-5-carboxylate reductase: proC (CJ184_001010).

## Reaction sequence 8
(1) Carbamoyl phosphate + L-Ornithine => L-Citrulline. Carbamoyl phosphate + L-Ornithine <=> Orthophosphate + L-Citrulline (R01398, EC 2.1.3.3). Catalysed by ornithine carbamoyltransferase: argF (CJ184_003625).
(2) L-Citrulline + L-Aspartate => N-(L-Arginino)succinate. ATP + L-Citrulline + L-Aspartate <=> AMP + Diphosphate + N-(L-Arginino)succinate (R01954, EC 6.3.4.5). Catalysed by argininosuccinate synthase: CJ184_007465.
(3) N-(L-Arginino)succinate => L-Arginine + Fumarate. N-(L-Arginino)succinate <=> Fumarate + L-Arginine (R01086, EC 4.3.2.1). Catalysed by argininosuccinate lyase: argH (CJ184_007450).

## Reaction sequence 9
(1) L-Serine => O-Acetyl-L-serine. L-Serine + Acetyl-CoA <=> O-Acetyl-L-serine + CoA (R00586, EC 2.3.1.30). Catalysed by serine O-acetyltransferase: cysE (CJ184_001245).
(2) O-Acetyl-L-serine + Hydrogen sulfide => L-Cysteine. O-Acetyl-L-serine + Hydrogen sulfide <=> L-Cysteine + Acetate (R00897, EC 2.5.1.47). Catalysed by cysteine synthase: cysK (CJ184_001240).

## Reaction sequence 10 (genes listed for only part of it)
(1) L-Aspartate => 4-Phospho-L-aspartate. Reaction R00480 (CJ184_003920), as in step 1 of reaction sequence 2.
(2) 4-Phospho-L-aspartate => L-Aspartate 4-semialdehyde. Reaction R02291 (CJ184_003925), as in step 2 of reaction sequence 2.
(3) L-Aspartate 4-semialdehyde => L-Homoserine. Reaction R01773 (CJ184_001750), as in step 3 of reaction sequence 5. Alternatively: Reaction R01775 (CJ184_001750), as in step 3 of reaction sequence 5.
(4) L-Homoserine => O-Succinyl-L-homoserine. Succinyl-CoA + L-Homoserine <=> CoA + O-Succinyl-L-homoserine (R01777, EC 2.3.1.46). Catalysed by homoserine O-acetyltransferase/O-succinyltransferase: CJ184_002025.
(5) O-Succinyl-L-homoserine => L-Cystathionine. Reaction R03260.
(6) From the product of step 3: L-Homoserine => O-Phospho-L-homoserine. Reaction R01771 (thrB), as in step 4 of reaction sequence 5.
(7) O-Phospho-L-homoserine => L-Cystathionine. Reaction R13363.
(8) L-Cystathionine => L-Homocysteine. Reaction R01286.
(9) L-Homocysteine => L-Methionine. 5-Methyltetrahydropteroyltri-L-glutamate + L-Homocysteine <=> Tetrahydropteroyltri-L-glutamate + L-Methionine (R04405, EC 2.1.1.14). Catalysed by 5-methyltetrahydropteroyltriglutamate--homocysteine methyltransferase: CJ184_003795, metE (CJ184_004480).

## Reaction sequence 11 (genes listed for only part of it)
(1) Phosphoenolpyruvate + D-Erythrose 4-phosphate => 2-Dehydro-3-deoxy-D-arabino-heptonate 7-phosphate. Phosphoenolpyruvate + D-Erythrose 4-phosphate + H2O <=> 2-Dehydro-3-deoxy-D-arabino-heptonate 7-phosphate + Orthophosphate (R01826, EC 2.5.1.54). Catalysed by 3-deoxy-7-phosphoheptulonate synthase: CJ184_000055.
(2) 2-Dehydro-3-deoxy-D-arabino-heptonate 7-phosphate => 3-Dehydroquinate. 2-Dehydro-3-deoxy-D-arabino-heptonate 7-phosphate <=> 3-Dehydroquinate + Orthophosphate (R03083, EC 4.2.3.4). Catalysed by 3-dehydroquinate synthase: aroB (CJ184_002075).
(3) 3-Dehydroquinate => 3-Dehydroshikimate. 3-Dehydroquinate <=> 3-Dehydroshikimate + H2O (R03084, EC 4.2.1.10). Catalysed by 3-dehydroquinate dehydratase I: aroD (CJ184_001755).
(4) 3-Dehydroshikimate => Shikimate. Reaction R02413.
(5) Shikimate => Shikimate 3-phosphate. ATP + Shikimate <=> ADP + Shikimate 3-phosphate (R02412, EC 2.7.1.71). Catalysed by shikimate kinase: CJ184_007095.
(6) Shikimate 3-phosphate => 5-O-(1-Carboxyvinyl)-3-phosphoshikimate. Phosphoenolpyruvate + Shikimate 3-phosphate <=> Orthophosphate + 5-O-(1-Carboxyvinyl)-3-phosphoshikimate (R03460, EC 2.5.1.19). Catalysed by 3-phosphoshikimate 1-carboxyvinyltransferase: CJ184_001825.
(7) 5-O-(1-Carboxyvinyl)-3-phosphoshikimate => Chorismate. 5-O-(1-Carboxyvinyl)-3-phosphoshikimate <=> Chorismate + Orthophosphate (R01714, EC 4.2.3.5). Catalysed by chorismate synthase: aroC (CJ184_007100).

## Reaction sequence 12 (genes listed for only part of it)
(1) L-Glutamate => N-Acetyl-L-glutamate. Reaction R00259.
(2) N-Acetyl-L-glutamate => N-Acetyl-L-glutamate 5-phosphate. ATP + N-Acetyl-L-glutamate <=> ADP + N-Acetyl-L-glutamate 5-phosphate (R02649, EC 2.7.2.8). Catalysed by acetylglutamate kinase: argB (CJ184_003615).
(3) N-Acetyl-L-glutamate 5-phosphate => N-Acetyl-L-glutamate 5-semialdehyde. N-Acetyl-L-glutamate 5-semialdehyde + Orthophosphate + NADP+ <=> N-Acetyl-L-glutamate 5-phosphate + NADPH + H+ (R03443, EC 1.2.1.38). Catalysed by N-acetyl-gamma-glutamyl-phosphate reductase: argC (CJ184_003605).
(4) N-Acetyl-L-glutamate 5-semialdehyde => N-Acetylornithine. N-Acetylornithine + 2-Oxoglutarate <=> N-Acetyl-L-glutamate 5-semialdehyde + L-Glutamate (R02283, EC 2.6.1.11). Catalysed by acetylornithine/N-succinyldiaminopimelate aminotransferase: CJ184_003620.
(5) N-Acetylornithine + Carbamoyl phosphate => N-Acetyl-L-citrulline. Reaction R07245.
(6) N-Acetyl-L-citrulline => L-Citrulline. Reaction R09107.
(7) L-Citrulline + L-Aspartate => N-(L-Arginino)succinate. Reaction R01954 (CJ184_007465), as in step 2 of reaction sequence 8.
(8) N-(L-Arginino)succinate => L-Arginine + Fumarate. Reaction R01086 (argH), as in step 3 of reaction sequence 8.

## Reaction sequence 13
(1) Chorismate <=> Prephenate (R01715, EC 5.4.99.5). Catalysed by chorismate mutase: CJ184_001055.
(2) Prephenate => Phenylpyruvate. Prephenate <=> Phenylpyruvate + H2O + CO2 (R01373, EC 4.2.1.51). Catalysed by prephenate dehydratase: pheA (CJ184_002380).
(3) Phenylpyruvate => L-Phenylalanine. L-Phenylalanine + 2-Oxoglutarate <=> Phenylpyruvate + L-Glutamate (R00694, EC 2.6.1.1, 2.6.1.9). Catalysed by aspartate aminotransferase: CJ184_004700; histidinol-phosphate aminotransferase: CJ184_003180.

## Reaction sequence 14
(1) Chorismate => Prephenate. Reaction R01715 (CJ184_001055), as in step 1 of reaction sequence 13.
(2) Prephenate => 3-(4-Hydroxyphenyl)pyruvate. Prephenate + NAD+ <=> 3-(4-Hydroxyphenyl)pyruvate + CO2 + NADH + H+ (R01728, EC 1.3.1.12). Catalysed by prephenate dehydrogenase: CJ184_006870.
(3) 3-(4-Hydroxyphenyl)pyruvate => L-Tyrosine. L-Tyrosine + 2-Oxoglutarate <=> 3-(4-Hydroxyphenyl)pyruvate + L-Glutamate (R00734, EC 2.6.1.1, 2.6.1.9). Catalysed by aspartate aminotransferase: CJ184_004700; histidinol-phosphate aminotransferase: CJ184_003180.

## Further reactions
* N-Succinyl-2-L-amino-6-oxoheptanedioate => N-Succinyl-LL-2,6-diaminoheptanedioate. N-Succinyl-LL-2,6-diaminoheptanedioate + 2-Oxoglutarate <=> N-Succinyl-2-L-amino-6-oxoheptanedioate + L-Glutamate (R04475, EC 2.6.1.17). Catalysed by acetylornithine/N-succinyldiaminopimelate aminotransferase: CJ184_003620.
* L-Threonine => 2-Oxobutanoate. L-Threonine <=> 2-Oxobutanoate + Ammonia (R00996, EC 4.3.1.19). Catalysed by threonine dehydratase: ilvA (CJ184_003010).
* L-Methionine => S-Adenosyl-L-methionine. Orthophosphate + Diphosphate + S-Adenosyl-L-methionine <=> ATP + L-Methionine + H2O (R00177, EC 2.5.1.6). Catalysed by S-adenosylmethionine synthetase: metK (CJ184_005640), metK (CJ184_007070).
* S-Ribosyl-L-homocysteine => L-Homocysteine. S-Ribosyl-L-homocysteine <=> (S)-4,5-Dihydroxypentane-2,3-dione + L-Homocysteine (R01291, EC 4.4.1.21). Catalysed by S-ribosylhomocysteine lyase: CJ184_002695.
* D-Fructose 1,6-bisphosphate <=> D-Glyceraldehyde 3-phosphate. D-Fructose 1,6-bisphosphate <=> Glycerone phosphate + D-Glyceraldehyde 3-phosphate (R01068, EC 4.1.2.13). Catalysed by fructose-bisphosphate aldolase, class II: fbaA (CJ184_003365).
* (R)-2-Methylmalate => 2-Methylmaleate. (R)-2-Methylmalate <=> 2-Methylmaleate + H2O (R03896, EC 4.2.1.35). Catalysed by 3-isopropylmalate/(R)-2-methylmalate dehydratase small subunit: leuD (CJ184_006040).
* 2-Methylmaleate => D-erythro-3-Methylmalate. 2-Methylmaleate + H2O <=> D-erythro-3-Methylmalate (R03898, EC 4.2.1.35). Catalysed by 3-isopropylmalate/(R)-2-methylmalate dehydratase small subunit: leuD.
* D-erythro-3-Methylmalate => 2-Oxobutanoate. 2-Oxobutanoate + CO2 + NADH + H+ <=> D-erythro-3-Methylmalate + NAD+ (R00994, EC 1.1.1.85). Catalysed by 3-isopropylmalate dehydrogenase: CJ184_000395.
* L-Arogenate => L-Phenylalanine. L-Arogenate <=> L-Phenylalanine + H2O + CO2 (R00691, EC 4.2.1.51). Catalysed by prephenate dehydratase: pheA.
* D-Ribose 5-phosphate => 5-Phospho-alpha-D-ribose 1-diphosphate. ATP + D-Ribose 5-phosphate <=> AMP + 5-Phospho-alpha-D-ribose 1-diphosphate (R01049, EC 2.7.6.1). Catalysed by ribose-phosphate pyrophosphokinase: CJ184_004250.
* 5-(5-Phospho-D-ribosylaminoformimino)-1-(5-phosphoribosyl)-imidazole-4-carboxamide <=> N-(5'-Phospho-D-1'-ribulosylformimino)-5-amino-1-(5''-phospho-D-ribosyl)-4-imidazolecarboxamide (R04640, EC 5.3.1.16). Catalysed by phosphoribosyl isomerase A: CJ184_006690.
* 3-(Imidazol-4-yl)-2-oxopropyl phosphate => L-Histidinol phosphate. L-Histidinol phosphate + 2-Oxoglutarate <=> 3-(Imidazol-4-yl)-2-oxopropyl phosphate + L-Glutamate (R03243, EC 2.6.1.9). Catalysed by histidinol-phosphate aminotransferase: CJ184_003180.
* 3-Methyl-2-oxobutanoic acid => alpha-Isopropylmalate. alpha-Isopropylmalate + CoA <=> Acetyl-CoA + 3-Methyl-2-oxobutanoic acid + H2O (R01213, EC 2.3.3.13). Catalysed by 2-isopropylmalate synthase: leuA (CJ184_006665).
* alpha-Isopropylmalate => (2R,3S)-3-Isopropylmalate. (2R,3S)-3-Isopropylmalate <=> alpha-Isopropylmalate (R10170, EC 4.2.1.33). Catalysed by 3-isopropylmalate/(R)-2-methylmalate dehydratase small subunit: leuD.
* (2R,3S)-3-Isopropylmalate => 4-Methyl-2-oxopentanoate. (2R,3S)-3-Isopropylmalate + NAD+ <=> 4-Methyl-2-oxopentanoate + CO2 + NADH + H+ (R10052, EC 1.1.1.85). Catalysed by 3-isopropylmalate dehydrogenase: CJ184_000395.
* L-Aspartate <=> Oxaloacetate. L-Aspartate + 2-Oxoglutarate <=> Oxaloacetate + L-Glutamate (R00355, EC 2.6.1.1). Catalysed by aspartate aminotransferase: CJ184_004700.
* L-Glutamate => L-Glutamine. ATP + L-Glutamate + Ammonia <=> ADP + Orthophosphate + L-Glutamine (R00253, EC 6.3.1.2). Catalysed by glutamine synthetase: glnA (CJ184_000115), CJ184_000125.
* Glycine <=> L-Serine. 5,10-Methylenetetrahydrofolate + Glycine + H2O <=> Tetrahydrofolate + L-Serine (R00945, EC 2.1.2.1). Catalysed by glycine hydroxymethyltransferase: glyA (CJ184_005230).
* L-Serine => Pyruvate. L-Serine <=> Pyruvate + Ammonia (R00220, EC 4.3.1.17, 4.3.1.19). Catalysed by L-serine dehydratase: CJ184_002655; threonine dehydratase: ilvA.
* (S)-1-Pyrroline-5-carboxylate => L-Proline. L-Proline + NAD+ <=> (S)-1-Pyrroline-5-carboxylate + NADH + H+ (R01248, EC 1.5.1.2). Catalysed by pyrroline-5-carboxylate reductase: proC.
* O-Phospho-L-serine => L-Cysteine. O-Phospho-L-serine + Hydrogen sulfide <=> L-Cysteine + Orthophosphate (R07274, EC 2.5.1.47). Catalysed by cysteine synthase: cysK.
* L-Leucine <=> 4-Methyl-2-oxopentanoate. L-Leucine + 2-Oxoglutarate <=> 4-Methyl-2-oxopentanoate + L-Glutamate (R01090, EC 2.6.1.42). Catalysed by branched-chain amino acid aminotransferase: CJ184_000390.

This pathway is Biosynthesis of amino acids - Actinotignum urinale.
KEGG pathway auu01230
Class: Pathway map

This map presents a modular architecture of the biosynthesis pathways of twenty amino acids, which may be viewed as consisting of the core part and its extensions. The core part is the KEGG module for conversion of three-carbon compounds from glyceraldehyde-3P to pyruvate, together with the pathways around serine and glycine. This KEGG module is the most conserved one in the KEGG MODULE database and is found in almost all the completely sequenced genomes. The extensions are the pathways containing the reaction modules RM001, RM033, RM032, and RM002 for biosynthesis of branched-chain amino acids (left) and basic amino acids (bottom), and the pathways for biosynthesis of histidine and aromatic amino acids (top right). It is interesting to note that the so-called essential amino acids that cannot be synthesized in human and other organisms generally appear in these extensions. Furthermore, the bottom extension of basic amino acids appears to be most divergent containing multiple pathways for lysine biosynthesis and multiple gene sets for arginine biosynthesis.

## Modules complete in this genome
* Lysine biosynthesis, DAP dehydrogenase pathway, aspartate => lysine (M00526)
* Valine/isoleucine biosynthesis, pyruvate => valine / 2-oxobutanoate => isoleucine (M00019)
* Cysteine biosynthesis, serine => cysteine (M00021)
* Tryptophan biosynthesis, chorismate => tryptophan (M00023)
* Glycolysis, core module involving three-carbon compounds (M00002)
* PRPP biosynthesis, ribose-5P => PRPP (M00005)
* Pentose phosphate pathway, non-oxidative phase, fructose-6P => ribose-5P (M00007)
* Proline biosynthesis, glutamate => proline (M00015)
* Threonine biosynthesis, aspartate => homoserine => threonine (M00018)
* Isoleucine biosynthesis, threonine => 2-oxobutanoate => isoleucine (M00570)
* Arginine biosynthesis, ornithine => arginine (M00844)
